Ubiquinone and other terpenoid-quinone biosynthesis in Desulfovibrio piezophilus (strain DSM 21447 / JCM 15486 / C1TLV30)
Subsystem of Path2Models BMID000000142056, a genome-scale metabolic model of Desulfovibrio piezophilus (strain DSM 21447 / JCM 15486 / C1TLV30). It holds 9 reactions and 7 genes.
The model assigns no subsystems; reactions are grouped by the KEGG pathway of their KEGG reaction, so a group may be only a fragment of its pathway. Arrows are two-way because the pipeline did not curate directions.

1. 4-hydroxy-3-polyprenylbenzoate carboxy-lyase, EC 4.1.1.-
   H(+) + 4-Hydroxy-3-polyprenylbenzoate <-> CO(2) + 2-Polyprenylphenol  (intracellular)
   Genes: BN4_10858 or BN4_10861

2. 3-octaprenyl-4-hydroxybenzoate carboxy-lyase, EC 4.1.1.-
   H(+) + 4-hydroxy-3-octaprenylbenzoate <-> CO(2) + 2-octaprenylphenol  (intracellular)
   Genes: BN4_10858 or BN4_10861

3. R06859, EC 2.1.1.163
   H(+) + Phylloquinone + S-adenosyl-L-homocysteine <-> S-adenosyl-L-methionine + demethylphylloquinone  (intracellular)
   Genes: BN4_11675

4. S-adenosyl-L-methione:demethylmenaquinone methyltransferase, EC 2.1.1.163
   H(+) + S-adenosyl-L-homocysteine + Menaquinone <-> S-adenosyl-L-methionine + 2-Demethylmenaquinone  (intracellular)
   Genes: BN4_11675

5. R08774, EC 2.1.1.201
   S-adenosyl-L-homocysteine + 2-Polyprenyl-3-methyl-6-methoxy-1,4-benzoquinone <-> S-adenosyl-L-methionine + 2-Polyprenyl-6-methoxy-1,4-benzoquinone  (intracellular)
   Genes: BN4_11675

6. methyltransferase, EC 2.1.1.163, 2.1.1.201
   H(+) + S-adenosyl-L-homocysteine + 2-Octaprenyl-3-methyl-6-methoxy-1,4-benzoquinone <-> S-adenosyl-L-methionine + 6-methoxy-2-octaprenyl-1,4-benzoquinone  (intracellular)
   Genes: BN4_11675

7. L-tyrosine:2-oxoglutarate aminotransferase, EC 2.6.1.1, 2.6.1.5, 2.6.1.57, 2.6.1.9
   2-oxoglutarate + L-tyrosine zwitterion <-> 3-(4-hydroxyphenyl)pyruvate + L-glutamate  (intracellular)
   Genes: BN4_12531 or BN4_12775 or BN4_11795

8. Polyisopentenylpyrolinate:4-hydroxybenzoate nonaprenyltransferase, EC 2.5.1.-, 2.5.1.39
   H(+) + diphosphate(3-) + 4-Hydroxy-3-polyprenylbenzoate <-> 4-hydroxybenzoate + all-trans-Polyprenyl diphosphate  (intracellular)
   Genes: BN4_11780

9. all-trans-octaprenyl-diphosphate:4-hydroxybenzoate 3-octaprenyltransferase, EC 2.5.1.-, 2.5.1.39
   4-hydroxybenzoate + all-trans-Octaprenyl diphosphate <-> diphosphate(3-) + 4-hydroxy-3-octaprenylbenzoate  (intracellular)
   Genes: BN4_11780